AGORA2 Escherichia coli B093: Cholesterol metabolism
Organism: Escherichia coli B093
5 reactions and 5 genes.

1. Dimethylallyltranstransferase (DMATT), EC 2.5.1.1
   Dimethylallyl diphosphate + Isopentenyl diphosphate → Geranyl diphosphate + Diphosphate  (cytosol)
   Genes: unknown genes and ESNG_RS07765 and ESNG_RS23430

2. Geranyltranstransferase (GRTT), EC 2.5.1.10
   Geranyl diphosphate + Isopentenyl diphosphate → Farnesyl diphosphate + Diphosphate  (cytosol)
   Genes: unknown genes and ESNG_RS07765 and ESNG_RS23430) or ESNG_RS07765

3. Farnesyltranstransferase (FRTT), EC 2.5.1.29
   Farnesyl diphosphate + Isopentenyl diphosphate → 2-trans,6-trans,10-trans-geranylgeranyl diphosphate(3-) + Diphosphate  (cytosol)
   Genes: ESNG_RS23430

4. Farnesyltranstransferase (Trans, Trans, Cis-Geranylgeranyl Diphosphate-Generating) (FT), EC 2.5.1.-
   Farnesyl diphosphate + Isopentenyl diphosphate → Diphosphate + trans,trans,cis-Geranylgeranyl diphosphate  (cytosol)
   Genes: ESNG_RS09120

5. Squalene epoxidase (nad[c]) (SQLE)
   H+ + NADH + O2 + squalene → (S)-2,3-epoxysqualene + H2O + NAD+  (cytosol)
   Genes: WP_001361705.1 or WP_001361459.1